Cardiolipin Biosynthesis CL(16:0/16:0/18:0/16:1(9Z)) (SMP0026975, PW027852)

Organism: Homo sapiens
Category: Metabolite Pathway / Metabolic

Description:
Cardiolipin (CL) is an important component of the inner mitochondrial membrane where it constitutes about 20% of the total lipid composition. It is essential for the optimal function of numerous enzymes that are involved in mitochondrial energy metabolism. (Wikipedia) Cardiolipin biosynthesis occurs mainly in the mitochondria, but there also exists an alternative synthesis route for CDP-diacylglycerol that takes place in the endoplasmic reticulum. This second route may supplement this pathway. All membrane-localized enzymes are coloured dark green in the image. First, dihydroxyacetone phosphate (or glycerone phosphate) from glycolysis is used by the cytosolic enzyme glycerol-3-phosphate dehydrogenase [NAD(+)] to synthesize sn-glycerol 3-phosphate. Second, the mitochondrial outer membrane enzyme glycerol-3-phosphate acyltransferase esterifies an acyl-group to the sn-1 position of sn-glycerol 3-phosphate to form 1-acyl-sn-glycerol 3-phosphate (lysophosphatidic acid or LPA). Third, the enzyme 1-acyl-sn-glycerol-3-phosphate acyltransferase converts LPA into phosphatidic acid (PA or 1,2-diacyl-sn-glycerol 3-phosphate) by esterifying an acyl-group to the sn-2 position of the glycerol backbone. PA is then transferred to the inner mitochondrial membrane to continue cardiolipin synthesis. Fourth, magnesium-dependent phosphatidate cytidylyltransferase catalyzes the conversion of PA into CDP-diacylglycerol. Fifth, CDP-diacylglycerol--glycerol-3-phosphate 3-phosphatidyltransferase synthesizes phosphatidylglycerophosphate (PGP). Sixth, phosphatidylglycerophosphatase and protein-tyrosine phosphatase dephosphorylates PGP to form phosphatidylglycerol (PG). Last, cardiolipin synthase catalyzes the synthesis of cardiolipin by transferring a phosphatidyl group from a second CDP-diacylglycerol to PG. It requires a divalent metal cation cofactor.

Steps:
1. NADH + Dihydroxyacetone phosphate + Hydrogen Ion => NAD + Glycerol 3-phosphate; enzyme: Glycerol-3-phosphate dehydrogenase [NAD(+)], cytoplasmic (GPD1)
2. Palmityl-CoA + Glycerol 3-phosphate => Coenzyme A + LPA(16:0/0:0); enzyme: Glycerol-3-phosphate acyltransferase 1, mitochondrial (GPAM)
3. Palmityl-CoA + LPA(16:0/0:0) => Coenzyme A + PA(16:0/16:0); enzyme: 1-acyl-sn-glycerol-3-phosphate acyltransferase epsilon (AGPAT5)
4. Cytidine triphosphate + PA(16:0/16:0) => Pyrophosphate + CDP-DG(16:0/16:0); enzyme: Phosphatidate cytidylyltransferase 2 (CDS2); EC 2.7.7.41
5. Glycerol 3-phosphate + CDP-DG(16:0/16:0) => Cytidine monophosphate + PGP(16:0/16:0); enzyme: CDP-diacylglycerol--glycerol-3-phosphate 3-phosphatidyltransferase, mitochondrial (PGS1); EC 2.7.8.5
6. Water + PGP(16:0/16:0) => PG(16:0/16:0) + Phosphate; enzyme: Phosphatidylglycerophosphatase and protein-tyrosine phosphatase 1 (PTPMT1)
7. PG(16:0/16:0) + CDP-DG(18:0/16:1(9Z)) => Cytidine monophosphate + CL(16:0/16:0/18:0/16:1(9Z)); enzyme: Cardiolipin synthase (CRLS1)

Linked pathways:
Glycolysis via Dihydroxyacetone phosphate

Proteins:
Phosphatidate cytidylyltransferase 2 (CDS2, O95674); Cardiolipin synthase (CRLS1, Q9UJA2); CDP-diacylglycerol--glycerol-3-phosphate 3-phosphatidyltransferase, mitochondrial (PGS1, Q32NB8); Glycerol-3-phosphate acyltransferase 1, mitochondrial (GPAM, Q9HCL2); Glycerol-3-phosphate dehydrogenase [NAD(+)], cytoplasmic (GPD1, P21695); Phosphatidylglycerophosphatase and protein-tyrosine phosphatase 1 (PTPMT1, Q8WUK0); 1-acyl-sn-glycerol-3-phosphate acyltransferase epsilon (AGPAT5, Q9NUQ2)

Metabolites:
CDP-DG(16:0/16:0); CDP-DG(18:0/16:1(9Z)); CL(16:0/16:0/18:0/16:1(9Z)); Coenzyme A; Cytidine monophosphate; Cytidine triphosphate; Dihydroxyacetone phosphate; Glycerol 3-phosphate; Hydrogen Ion; LPA(16:0/0:0); NAD; NADH; PA(16:0/16:0); PG(16:0/16:0); PGP(16:0/16:0); Palmityl-CoA; Phosphate; Pyrophosphate; Water

References:
PMID 16678169, PMID 21173190, PMID 22409430, PMID 18238778, PMID 16460752, PMID 24549054, PMID 7772607, PMID 14702039, PMID 17974005